Microbial metabolism in diverse environments - Bradyrhizobium sp. ORS 278 (part 3 of 3)
KEGG pathway bra01120
Organism: Bradyrhizobium sp. ORS 278 (Prokaryotes > Bacteria > Alphaproteobacteria > Bradyrhizobium)
Derived from the reference map by orthology, which does not show that the pathway is active here.

[Further reactions]
  L-Homoserine <=> O-Phospho-L-homoserine. ATP + L-Homoserine <=> ADP + O-Phospho-L-homoserine (R01771, EC 2.7.1.39). Catalysed by homoserine kinase type II: thrB (BRADO6587).
  O-Phospho-L-homoserine <=> L-Threonine. O-Phospho-L-homoserine + H2O <=> L-Threonine + Orthophosphate (R01466, EC 4.2.3.1). Catalysed by threonine synthase: BRADO4082, thrC (BRADO6693).
  L-Threonine <=> Glycine. L-Threonine <=> Glycine + Acetaldehyde (R00751, EC 4.1.2.48). Catalysed by threonine aldolase: BRADO2796.
  L-Homoserine <=> L-Aspartate 4-semialdehyde. L-Homoserine + NAD+ <=> L-Aspartate 4-semialdehyde + NADH + H+ (R01773, EC 1.1.1.3). Catalysed by homoserine dehydrogenase: hom (BRADO3572).
  L-Homoserine <=> L-Aspartate 4-semialdehyde. L-Homoserine + NADP+ <=> L-Aspartate 4-semialdehyde + NADPH + H+ (R01775, EC 1.1.1.3). Catalysed by homoserine dehydrogenase: hom.
  L-Homoserine <=> O-Succinyl-L-homoserine. Succinyl-CoA + L-Homoserine <=> CoA + O-Succinyl-L-homoserine (R01777, EC 2.3.1.46). Catalysed by homoserine O-acetyltransferase/O-succinyltransferase: BRADO0669, BRADO5724, BRADO5867, metX (BRADO6461); homoserine O-succinyltransferase/O-acetyltransferase: metA (BRADO6913).
  2-Dehydro-3-deoxy-L-rhamnonate <=> 2,4-Diketo-3-deoxy-L-fuconate. 2-Dehydro-3-deoxy-L-rhamnonate + NAD+ <=> 2,4-Diketo-3-deoxy-L-fuconate + NADH + H+ (R11339, EC 1.1.1.401). Catalysed by 2-dehydro-3-deoxy-L-rhamnonate dehydrogenase (NAD+): BRADO3101.
  2,4-Diketo-3-deoxy-L-fuconate <=> (S)-Lactate. 2,4-Diketo-3-deoxy-L-fuconate + H2O <=> (S)-Lactate + Pyruvate (R10691, EC 3.7.1.26). Catalysed by 2,4-didehydro-3-deoxy-L-rhamnonate hydrolase: BRADO6427.
  epsilon-Caprolactone <=> 6-Hydroxyhexanoic acid. epsilon-Caprolactone + H2O <=> 6-Hydroxyhexanoic acid (R03751, EC 3.1.1.17). Catalysed by gluconolactonase: BRADO2487, BRADO2582, BRADO3863, BRADO4769, BRADO5762, BRADO6760.
  N-Succinyl-LL-2,6-diaminoheptanedioate <=> LL-2,6-Diaminoheptanedioate. N-Succinyl-LL-2,6-diaminoheptanedioate + H2O <=> Succinate + LL-2,6-Diaminoheptanedioate (R02734, EC 3.5.1.18). Catalysed by succinyl-diaminopimelate desuccinylase: dapE (BRADO0774).
  LL-2,6-Diaminoheptanedioate <=> meso-2,6-Diaminoheptanedioate (R02735, EC 5.1.1.7). Catalysed by diaminopimelate epimerase: dapF (BRADO0383).
  meso-2,6-Diaminoheptanedioate <=> L-Lysine. meso-2,6-Diaminoheptanedioate <=> L-Lysine + CO2 (R00451, EC 4.1.1.20). Catalysed by diaminopimelate decarboxylase: lysA (BRADO6485).
  Vanillate <=> 3,4-Dihydroxybenzoate. Vanillate + Oxygen + NADH + H+ <=> 3,4-Dihydroxybenzoate + NAD+ + H2O + Formaldehyde (R05274, EC 1.14.13.82). Catalysed by vanillate monooxygenase: BRADO1867; vanillate monooxygenase ferredoxin subunit: vanB (BRADO1851), BRADO1869.
  L-Fuculose 1-phosphate <=> (S)-Lactaldehyde + Glycerone phosphate. L-Fuculose 1-phosphate <=> Glycerone phosphate + (S)-Lactaldehyde (R02262, EC 4.1.2.17). Catalysed by L-fuculose-phosphate aldolase: fucA (BRADO4793).
  2-Carboxy-2,5-dihydro-5-oxofuran-2-acetate <=> 2-Oxo-2,3-dihydrofuran-5-acetate. 2-Carboxy-2,5-dihydro-5-oxofuran-2-acetate <=> 2-Oxo-2,3-dihydrofuran-5-acetate + CO2 (R03470, EC 4.1.1.44). Catalysed by 4-carboxymuconolactone decarboxylase: pcaC (BRADO5848), BRADO6697, BRADO6842.
  Geranoyl-CoA <=> 3-(4-Methylpent-3-en-1-yl)pent-2-enedioyl-CoA. ATP + Geranoyl-CoA + HCO3- <=> ADP + Orthophosphate + 3-(4-Methylpent-3-en-1-yl)pent-2-enedioyl-CoA (R03494, EC 6.4.1.5). Catalysed by geranyl-CoA carboxylase alpha subunit: BRADO6875; geranyl-CoA carboxylase beta subunit: Putative carboxylase (BRADO6876).
  3-Hydroxy-3-(4-methylpent-3-en-1-yl)glutaryl-CoA <=> 7-Methyl-3-oxo-6-octenoyl-CoA. 3-Hydroxy-3-(4-methylpent-3-en-1-yl)glutaryl-CoA <=> 7-Methyl-3-oxo-6-octenoyl-CoA + Acetate (R08090, EC 4.1.3.4). Catalysed by hydroxymethylglutaryl-CoA lyase: hmgL (BRADO3681).
  7-Methyl-3-oxo-6-octenoyl-CoA <=> 5-Methylhex-4-enoyl-CoA + Acetyl-CoA. 7-Methyl-3-oxo-6-octenoyl-CoA + CoA <=> 5-Methylhex-4-enoyl-CoA + Acetyl-CoA (R08091, EC 2.3.1.16). Catalysed by acetyl-CoA acyltransferase: BRADO0929, pimB.
  (2E)-5-Methylhexa-2,4-dienoyl-CoA <=> 3-Hydroxy-5-methylhex-4-enoyl-CoA. (2E)-5-Methylhexa-2,4-dienoyl-CoA + H2O <=> 3-Hydroxy-5-methylhex-4-enoyl-CoA (R08093, EC 4.2.1.17). Catalysed by enoyl-CoA hydratase: BRADO2663; 3-hydroxyacyl-CoA dehydrogenase / enoyl-CoA hydratase / 3-hydroxybutyryl-CoA epimerase: BRADO6723.
  3-Hydroxy-5-methylhex-4-enoyl-CoA <=> 5-Methyl-3-oxo-4-hexenoyl-CoA. 3-Hydroxy-5-methylhex-4-enoyl-CoA + NAD+ <=> 5-Methyl-3-oxo-4-hexenoyl-CoA + NADH + H+ (R08094, EC 1.1.1.35). Catalysed by 3-hydroxyacyl-CoA dehydrogenase / enoyl-CoA hydratase / 3-hydroxybutyryl-CoA epimerase: BRADO6723.
  5-Methyl-3-oxo-4-hexenoyl-CoA <=> 3-Methylcrotonyl-CoA. 5-Methyl-3-oxo-4-hexenoyl-CoA + CoA <=> 3-Methylcrotonyl-CoA + Acetyl-CoA (R08095, EC 2.3.1.16). Catalysed by acetyl-CoA acyltransferase: BRADO0929, pimB.
  (S)-Mandelate <=> (R)-Mandelate (R03791, EC 5.1.2.2). Catalysed by mandelate racemase: BRADO4202.
  4-Hydroxyphenylglyoxylate <=> 4-Hydroxybenzaldehyde. 4-Hydroxyphenylglyoxylate <=> 4-Hydroxybenzaldehyde + CO2 (R02672, EC 4.1.1.7). Catalysed by benzoylformate decarboxylase: mdlC (BRADO1439), BRADO6150.
  (S)-4-Hydroxymandelate <=> (R)-4-Hydroxymandelate (R04161, EC 5.1.2.2). Catalysed by mandelate racemase: BRADO4202.
  2-Chloromaleylacetate <=> 2-Maleylacetate. 2-Chloromaleylacetate + NADH <=> 2-Maleylacetate + NAD+ + Cl- (R05355, EC 1.3.1.32). Catalysed by maleylacetate reductase: BRADO2265.
  O-Phospho-L-serine <=> 3-Phosphonooxypyruvate. O-Phospho-L-serine + 2-Oxoglutarate <=> 3-Phosphonooxypyruvate + L-Glutamate (R04173, EC 2.6.1.52). Catalysed by phosphoserine aminotransferase: serC (BRADO5949).
  2,3,4,5-Tetrahydrodipicolinate <=> (2S,4S)-4-Hydroxy-2,3,4,5-tetrahydrodipicolinate. 2,3,4,5-Tetrahydrodipicolinate + NAD+ + H2O <=> (2S,4S)-4-Hydroxy-2,3,4,5-tetrahydrodipicolinate + NADH + H+ (R04198, EC 1.17.1.8). Catalysed by 4-hydroxy-tetrahydrodipicolinate reductase: dapB (BRADO0158).
  2,3,4,5-Tetrahydrodipicolinate <=> (2S,4S)-4-Hydroxy-2,3,4,5-tetrahydrodipicolinate. 2,3,4,5-Tetrahydrodipicolinate + NADP+ + H2O <=> (2S,4S)-4-Hydroxy-2,3,4,5-tetrahydrodipicolinate + NADPH + H+ (R04199, EC 1.17.1.8). Catalysed by 4-hydroxy-tetrahydrodipicolinate reductase: dapB.
  Protoanemonin <=> cis-Acetylacrylate. Protoanemonin + H2O <=> cis-Acetylacrylate (R05510, EC 3.1.1.45). Catalysed by carboxymethylenebutenolidase: BRADO2952.
  2-Hydroxy-2-hydropyrone-4,6-dicarboxylate <=> 2-Pyrone-4,6-dicarboxylate. 2-Hydroxy-2-hydropyrone-4,6-dicarboxylate + NAD+ <=> 2-Pyrone-4,6-dicarboxylate + NADH + H+ (R04278, EC 1.1.1.312). Catalysed by 2-hydroxy-4-carboxymuconate semialdehyde hemiacetal dehydrogenase: ligC.
  2-Pyrone-4,6-dicarboxylate <=> (1E)-4-Oxobut-1-ene-1,2,4-tricarboxylate. 2-Pyrone-4,6-dicarboxylate + H2O <=> (1E)-4-Oxobut-1-ene-1,2,4-tricarboxylate (R04277, EC 3.1.1.57). Catalysed by 2-pyrone-4,6-dicarboxylate lactonase: ligI (BRADO2340), conserved hypothetical protein (BRADO2391).
  2-Hydroxy-2-hydropyrone-4,6-dicarboxylate <=> 2-Pyrone-4,6-dicarboxylate. 2-Hydroxy-2-hydropyrone-4,6-dicarboxylate + NADP+ <=> 2-Pyrone-4,6-dicarboxylate + NADPH + H+ (R04279, EC 1.1.1.312). Catalysed by 2-hydroxy-4-carboxymuconate semialdehyde hemiacetal dehydrogenase: ligC.
  2-Bromomaleylacetate <=> 2-Maleylacetate. 2-Bromomaleylacetate + NADH + H+ <=> 2-Maleylacetate + NAD+ + Bromide (R07781, EC 1.3.1.32). Catalysed by maleylacetate reductase: BRADO2265.
  2,3,4,5-Tetrahydrodipicolinate <=> N-Succinyl-2-L-amino-6-oxoheptanedioate. Succinyl-CoA + 2,3,4,5-Tetrahydrodipicolinate + H2O <=> CoA + N-Succinyl-2-L-amino-6-oxoheptanedioate (R04365, EC 2.3.1.117). Catalysed by 2,3,4,5-tetrahydropyridine-2,6-dicarboxylate N-succinyltransferase: dapD (BRADO0775).
  N-Succinyl-LL-2,6-diaminoheptanedioate <=> N-Succinyl-2-L-amino-6-oxoheptanedioate. N-Succinyl-LL-2,6-diaminoheptanedioate + 2-Oxoglutarate <=> N-Succinyl-2-L-amino-6-oxoheptanedioate + L-Glutamate (R04475, EC 2.6.1.17). Catalysed by acetylornithine/N-succinyldiaminopimelate aminotransferase: argM (BRADO3787), argD (BRADO6779); N-succinyldiaminopimelate aminotransferase: BRADO4682.
  4-Carboxy-4-hydroxy-2-oxoadipate <=> (1E,3E)-4-Hydroxybuta-1,3-diene-1,2,4-tricarboxylate. 4-Carboxy-4-hydroxy-2-oxoadipate <=> (1E)-4-Oxobut-1-ene-1,2,4-tricarboxylate + H2O (R04478, EC 4.2.1.83). Catalysed by 4-oxalmesaconate hydratase: ligJ (BRADO2337).
  cis-4-Carboxymethylenebut-2-en-4-olide <=> 2-Maleylacetate. cis-4-Carboxymethylenebut-2-en-4-olide + H2O <=> 2-Maleylacetate (R03893, EC 3.1.1.45). Catalysed by carboxymethylenebutenolidase: BRADO2952.
  3-Sulfocatechol <=> 2-Hydroxymuconate. 3-Sulfocatechol + Oxygen + H2O <=> 2-Hydroxymuconate + Sulfite (R07795, EC 1.13.11.2). Catalysed by catechol 2,3-dioxygenase: conserved hypothetical protein.
  Ethanol <=> Acetaldehyde. Ethanol + 2 Ferricytochrome c <=> 2 Ferrocytochrome c + Acetaldehyde + 2 H+ (R05198, EC 1.1.2.8). Catalysed by alcohol dehydrogenase (cytochrome c): BRADO1707, BRADO3897, BRADO5480.
  2-Chloroethanol <=> Chloroacetaldehyde. 2-Chloroethanol + 2 Ferricytochrome c <=> Chloroacetaldehyde + 2 Ferrocytochrome c + 2 H+ (R05285, EC 1.1.2.8). Catalysed by alcohol dehydrogenase (cytochrome c): BRADO1707, BRADO3897, BRADO5480.
  Chloroacetaldehyde <=> Chloroacetic acid. Chloroacetaldehyde + NAD+ + H2O <=> Chloroacetic acid + NADH + H+ (R05286, EC 1.2.1.3). Catalysed by aldehyde dehydrogenase (NAD+): BRADO2486, BRADO5849.
  Chloroacetic acid <=> Glycolate. Chloroacetic acid + H2O <=> Glycolate + Hydrochloric acid (R05287, EC 3.8.1.2, 3.8.1.3). Catalysed by 2-haloacid dehalogenase: BRADO1532, BRADO3574; haloacetate dehalogenase: BRADO6083.
  trans-3-Chloro-2-propene-1-ol <=> trans-3-Chloroallyl aldehyde. trans-3-Chloro-2-propene-1-ol + NAD+ <=> trans-3-Chloroallyl aldehyde + NADH + H+ (R05233, EC 1.1.1.1). Catalysed by S-(hydroxymethyl)glutathione dehydrogenase / alcohol dehydrogenase: adh, adhC; alcohol dehydrogenase, propanol-preferring: BRADO2457, adhA, BRADO3321, BRADO5308.
  trans-3-Chloroallyl aldehyde <=> trans-3-Chloroacrylic acid. trans-3-Chloroallyl aldehyde + H2O <=> trans-3-Chloroacrylic acid + 2 H+ (R05237, EC 1.2.1.3). Catalysed by aldehyde dehydrogenase (NAD+): BRADO2486, BRADO5849.
  cis-3-Chloro-2-propene-1-ol <=> cis-3-Chloroallyl aldehyde. cis-3-Chloro-2-propene-1-ol + NAD+ <=> cis-3-Chloroallyl aldehyde + NADH + H+ (R05234, EC 1.1.1.1). Catalysed by S-(hydroxymethyl)glutathione dehydrogenase / alcohol dehydrogenase: adh, adhC; alcohol dehydrogenase, propanol-preferring: BRADO2457, adhA, BRADO3321, BRADO5308.
  cis-3-Chloroallyl aldehyde <=> cis-3-Chloroacrylic acid. cis-3-Chloroallyl aldehyde + H2O <=> cis-3-Chloroacrylic acid + 2 H+ (R05238, EC 1.2.1.3). Catalysed by aldehyde dehydrogenase (NAD+): BRADO2486, BRADO5849.
  2,4-Dichlorophenoxyacetate <=> 2,4-Dichlorophenol. 2,4-Dichlorophenoxyacetate + 2-Oxoglutarate + Oxygen <=> 2,4-Dichlorophenol + Glyoxylate + Succinate + CO2 (R05419, EC 1.14.11.-). Catalysed by 2,4-dichlorophenoxyacetate dioxygenase: BRADO1082.
  2,4-Dichlorophenol <=> 3,5-Dichlorocatechol. 2,4-Dichlorophenol + Oxygen + NADPH + H+ <=> 3,5-Dichlorocatechol + NADP+ + H2O (R03997, EC 1.14.13.20). Catalysed by 2,4-dichlorophenol 6-monooxygenase: tfdB (BRADO2271).
  3-Vinylcatechol <=> 2-Hydroxy-6-oxoocta-2,4,7-trienoate. 3-Vinylcatechol + Oxygen <=> 2-Hydroxy-6-oxoocta-2,4,7-trienoate (R05404, EC 1.13.11.2). Catalysed by catechol 2,3-dioxygenase: conserved hypothetical protein.
  Benzoylacetyl-CoA <=> Benzoyl-CoA. Benzoylacetyl-CoA + CoA <=> Benzoyl-CoA + Acetyl-CoA (R05506, EC 2.3.1.16). Catalysed by acetyl-CoA acyltransferase: BRADO0929, pimB.
  3-(3-Hydroxyphenyl)propanoic acid <=> 3-(2,3-Dihydroxyphenyl)propanoate. 3-(3-Hydroxyphenyl)propanoic acid + Oxygen + NADH + H+ <=> 3-(2,3-Dihydroxyphenyl)propanoate + H2O + NAD+ (R06786, EC 1.14.13.127). Catalysed by 3-(3-hydroxy-phenyl)propionate hydroxylase: putative FAD-binding monooxygenase, BRADO6299, BRADO6969.
  Phenylpropanoate <=> cis-3-(Carboxy-ethyl)-3,5-cyclo-hexadiene-1,2-diol. Phenylpropanoate + Oxygen + NADH + H+ <=> cis-3-(Carboxy-ethyl)-3,5-cyclo-hexadiene-1,2-diol + NAD+ (R06782, EC 1.14.12.19). Catalysed by 3-phenylpropionate/trans-cinnamate dioxygenase ferredoxin reductase component: BRADO2491.
  4-Chlorophenoxyacetate <=> 4-Chlorophenol. 4-Chlorophenoxyacetate + 2-Oxoglutarate + Oxygen <=> 4-Chlorophenol + Glyoxylate + Succinate + CO2 (R05493, EC 1.14.11.-). Catalysed by 2,4-dichlorophenoxyacetate dioxygenase: BRADO1082.
  4-Chlorophenol <=> 4-Chlorocatechol. 4-Chlorophenol + Oxygen + NADPH + H+ <=> 4-Chlorocatechol + NADP+ + H2O (R05441, EC 1.14.13.20). Catalysed by 2,4-dichlorophenol 6-monooxygenase: tfdB.
  4-Chlorocatechol <=> 3-Chloro-cis,cis-muconate. 4-Chlorocatechol + Oxygen <=> 3-Chloro-cis,cis-muconate (R04258, EC 1.13.11.1). Catalysed by catechol 1,2-dioxygenase: BRADO0539.
  4-Chlorocatechol <=> 5-Chloro-2-hydroxymuconic semialdehyde. 4-Chlorocatechol + Oxygen <=> 5-Chloro-2-hydroxymuconic semialdehyde (R05406, EC 1.13.11.2). Catalysed by catechol 2,3-dioxygenase: conserved hypothetical protein.
  cis-2-Chloro-4-carboxymethylenebut-2-en-1,4-olide <=> 2-Chloromaleylacetate. cis-2-Chloro-4-carboxymethylenebut-2-en-1,4-olide + H2O <=> 2-Chloromaleylacetate (R05511, EC 3.1.1.45). Catalysed by carboxymethylenebutenolidase: BRADO2952.
  trans-4-Carboxymethylenebut-2-en-4-olide <=> 2-Maleylacetate. trans-4-Carboxymethylenebut-2-en-4-olide + H2O <=> 2-Maleylacetate (R06838, EC 3.1.1.45). Catalysed by carboxymethylenebutenolidase: BRADO2952.
  Cyanuric acid <=> 1-Carboxybiuret. Cyanuric acid + H2O <=> 1-Carboxybiuret (R12332, EC 3.5.2.15). Catalysed by cyanuric acid amidohydrolase: atzD (BRADO6319).
  1-Carboxybiuret <=> Urea-1,3-dicarboxylate. 1-Carboxybiuret + H2O <=> Urea-1,3-dicarboxylate + Ammonia (R12333, EC 3.5.1.131). Catalysed by 1-carboxybiuret hydrolase: BRADO6818.
  Urea-1-carboxylate <=> CO2. Urea-1-carboxylate + H2O <=> 2 CO2 + 2 Ammonia (R00005, EC 3.5.1.54). Catalysed by allophanate hydrolase: BRADO6814.
  Biuret <=> Urea-1-carboxylate. Biuret + H2O <=> Urea-1-carboxylate + Ammonia (R05563, EC 3.5.1.84). Catalysed by biuret amidohydrolase: BRADO4247.
  D-Mannonate <=> 2-Dehydro-3-deoxy-D-gluconate. D-Mannonate <=> 2-Dehydro-3-deoxy-D-gluconate + H2O (R05606, EC 4.2.1.8). Catalysed by mannonate dehydratase: uxuA (BRADO1803).
  Ferulate <=> Feruloyl-CoA. Ferulate + CoA + ATP <=> Feruloyl-CoA + Products of ATP breakdown (R05744, EC 6.2.1.34). Catalysed by trans-feruloyl-CoA synthase: BRADO0933, BRADO0963, fadD (BRADO1099), BRADO6882.
  N-Cyclohexylformamide <=> Cyclohexyl isocyanide. N-Cyclohexylformamide <=> Cyclohexyl isocyanide + H2O (R05771, EC 4.2.1.103). Catalysed by cyclohexyl-isocyanide hydratase: conserved hypothetical protein (BRADO3481), conserved hypothetical protein (BRADO4159).
  (R)-Limonene <=> Limonene-1,2-epoxide. (R)-Limonene + NADH + Oxygen + H+ <=> Limonene-1,2-epoxide + NAD+ + H2O (R06398, EC 1.14.13.107). Catalysed by limonene 1,2-monooxygenase: BRADO0508.
  2,5-Dichloro-carboxymethylenebut-2-en-4-olide <=> 2,5-Dichloro-4-oxohex-2-enedioate. 2,5-Dichloro-carboxymethylenebut-2-en-4-olide + H2O <=> 2,5-Dichloro-4-oxohex-2-enedioate (R06835, EC 3.1.1.45). Catalysed by carboxymethylenebutenolidase: BRADO2952.
  2,5-Dichloro-4-oxohex-2-enedioate <=> 2-Chloro-3-oxoadipate. 2,5-Dichloro-4-oxohex-2-enedioate + 2 NADH + 2 H+ <=> 2-Chloro-3-oxoadipate + Hydrochloric acid + 2 NAD+ (R06848, EC 1.3.1.32). Catalysed by maleylacetate reductase: BRADO2265.
  1-Hydroxymethylnaphthalene <=> 1-Naphthaldehyde. 1-Hydroxymethylnaphthalene + NAD+ <=> 1-Naphthaldehyde + NADH + H+ (R06917, EC 1.1.1.1). Catalysed by S-(hydroxymethyl)glutathione dehydrogenase / alcohol dehydrogenase: adh, adhC; alcohol dehydrogenase, propanol-preferring: BRADO2457, adhA, BRADO3321, BRADO5308.
  (2-Naphthyl)methanol <=> 2-Naphthaldehyde. (2-Naphthyl)methanol + NAD+ <=> 2-Naphthaldehyde + NADH + H+ (R06927, EC 1.1.1.1). Catalysed by S-(hydroxymethyl)glutathione dehydrogenase / alcohol dehydrogenase: adh, adhC; alcohol dehydrogenase, propanol-preferring: BRADO2457, adhA, BRADO3321, BRADO5308.
  Phenylacetonitrile <=> 2-Phenylacetamide. Phenylacetonitrile + H2O <=> 2-Phenylacetamide (R07854, EC 4.2.1.84). Catalysed by nitrile hydratase subunit alpha: nthA; nitrile hydratase subunit beta: nthB.
  2-Phenylacetamide <=> Phenylacetic acid. 2-Phenylacetamide + H2O <=> Phenylacetic acid + Ammonia (R02540, EC 3.5.1.4). Catalysed by amidase: BRADO0898, BRADO0922, amdA, bam, BRADO2532, BRADO4071, BRADO4399, BRADO4407, BRADO5611, BRADO5789, amiE.
  Phenylacetonitrile <=> Phenylacetic acid. Phenylacetonitrile + 2 H2O <=> Phenylacetic acid + Ammonia (R07855, EC 3.5.5.1). Catalysed by nitrilase: nitA (BRADO4539).
  alpha-Oxo-benzeneacetic acid <=> Benzaldehyde. alpha-Oxo-benzeneacetic acid <=> Benzaldehyde + CO2 (R01764, EC 4.1.1.7). Catalysed by benzoylformate decarboxylase: mdlC, BRADO6150.
  Bromoxynil <=> 3,5-Dibromo-4-hydroxybenzamide. Bromoxynil + H2O <=> 3,5-Dibromo-4-hydroxybenzamide (R07780, EC 4.2.1.84). Catalysed by nitrile hydratase subunit alpha: nthA; nitrile hydratase subunit beta: nthB.
  Thiobenzamide <=> Thiobenzamide S-oxide. Thiobenzamide + Oxygen + NADPH + H+ <=> Thiobenzamide S-oxide + NADP+ + H2O (R07836, EC 1.14.13.-). Catalysed by monooxygenase: BRADO5227.
  Thiobenzamide S-oxide <=> Thiobenzamide S,S-dioxide. Thiobenzamide S-oxide + NADPH + H+ + Oxygen <=> Thiobenzamide S,S-dioxide + NADP+ + H2O (R07837, EC 1.14.13.-). Catalysed by monooxygenase: BRADO5227.
  Benzonitrile <=> Benzoate. Benzonitrile + 2 H2O <=> Benzoate + Ammonia (R05591, EC 3.5.5.1). Catalysed by nitrilase: nitA.
  Benzonitrile <=> Benzamide. Benzonitrile + H2O <=> Benzamide (R05596, EC 4.2.1.84). Catalysed by nitrile hydratase subunit alpha: nthA; nitrile hydratase subunit beta: nthB.
  Benzamide <=> Benzoate. Benzamide + H2O <=> Benzoate + Ammonia (R05590, EC 3.5.1.4). Catalysed by amidase: BRADO0898, BRADO0922, amdA, bam, BRADO2532, BRADO4071, BRADO4399, BRADO4407, BRADO5611, BRADO5789, amiE.
  Trinitrotoluene <=> 4-Hydroxylamino-2,6-dinitrotoluene. Trinitrotoluene + 2 NADPH + 2 H+ <=> 4-Hydroxylamino-2,6-dinitrotoluene + 2 NADP+ + H2O (R08014, EC 1.-.-.-). Catalysed by N-ethylmaleimide reductase: nemA (BRADO1926), BRADO6151.
  2,4-Diamino-6-nitrotoluene <=> 2,4-Diamino-6-hydroxylaminotoluene (R08034, EC 1.12.99.6). Catalysed by hydrogenase large subunit: hupL (BRADO1685); hydrogenase small subunit: hupS (BRADO1684); uptake hydrogenase small subunit: hupU (BRADO1682); uptake hydrogenase large subunit: hupV (BRADO1683).
  Trinitrotoluene <=> 4-Hydroxylamino-2,6-dinitrotoluene. Trinitrotoluene + 2 NADH + 2 H+ <=> 4-Hydroxylamino-2,6-dinitrotoluene + 2 NAD+ + H2O (R08017, EC 1.-.-.-). Catalysed by N-ethylmaleimide reductase: nemA, BRADO6151.
  Trinitrotoluene <=> 2-Hydroxylamino-4,6-dinitrotoluene. Trinitrotoluene + 2 NADH + 2 H+ <=> 2-Hydroxylamino-4,6-dinitrotoluene + 2 NAD+ + H2O (R08042, EC 1.-.-.-). Catalysed by N-ethylmaleimide reductase: nemA, BRADO6151.
  Citronellyl-CoA <=> Geranoyl-CoA. Citronellyl-CoA + Acceptor <=> Geranoyl-CoA + Reduced acceptor (R08089, EC 1.3.99.-). Catalysed by citronellyl-CoA dehydrogenase: BRADO6880.
  3-Fluorocatechol <=> 2-Fluoro-cis,cis-muconate. 3-Fluorocatechol + Oxygen <=> 2-Fluoro-cis,cis-muconate (R08114, EC 1.13.11.1). Catalysed by catechol 1,2-dioxygenase: BRADO0539.
  5-Fluoromuconolactone <=> 2-Maleylacetate. 5-Fluoromuconolactone + H2O <=> 2-Maleylacetate + Hydrofluoric acid (R08120, EC 3.1.1.45). Catalysed by carboxymethylenebutenolidase: BRADO2952.
  4-Fluorocatechol <=> 3-Fluoro-cis,cis-muconate. 4-Fluorocatechol + Oxygen <=> 3-Fluoro-cis,cis-muconate (R08115, EC 1.13.11.1). Catalysed by catechol 1,2-dioxygenase: BRADO0539.
  4-Fluoromuconolactone <=> 2-Maleylacetate. 4-Fluoromuconolactone + H2O <=> 2-Maleylacetate + Hydrofluoric acid (R08121, EC 3.1.1.45). Catalysed by carboxymethylenebutenolidase: BRADO2952.
  L-Fucose <=> L-Fucono-1,5-lactone. L-Fucose + NAD+ <=> L-Fucono-1,5-lactone + NADH + H+ (R08926, EC 1.1.1.122). Catalysed by D-threo-aldose 1-dehydrogenase: BRADO5951.
  L-Fucono-1,5-lactone <=> L-Fuconate. L-Fucono-1,5-lactone + H2O <=> L-Fuconate (R10689, EC 3.1.1.120). Catalysed by L-fucono-1,5-lactonase: conserved hypothetical protein (BRADO5952).
  2-Dehydro-3-deoxy-L-fuconate <=> 2,4-Diketo-3-deoxy-L-fuconate. 2-Dehydro-3-deoxy-L-fuconate + NAD+ <=> 2,4-Diketo-3-deoxy-L-fuconate + NADH + H+ (R10690, EC 1.1.1.434). Catalysed by 2-dehydro-3-deoxy-L-fuconate 4-dehydrogenase: BRADO3102.
  Tetrachlorocatechol <=> Tetrachloro-cis,cis-muconate. Tetrachlorocatechol + Oxygen <=> Tetrachloro-cis,cis-muconate (R09134, EC 1.13.11.1). Catalysed by catechol 1,2-dioxygenase: BRADO0539.
  2,3,5-Trichlorodienelactone <=> 2,3,5-Trichloromaleylacetate. 2,3,5-Trichlorodienelactone + H2O <=> 2,3,5-Trichloromaleylacetate (R09136, EC 3.1.1.45). Catalysed by carboxymethylenebutenolidase: BRADO2952.
  2,3,5-Trichloromaleylacetate <=> 2,4-Dichloro-3-oxoadipate. 2,3,5-Trichloromaleylacetate + 2 NADH + 2 H+ <=> 2,4-Dichloro-3-oxoadipate + 2 NAD+ + Hydrochloric acid (R09137, EC 1.3.1.32). Catalysed by maleylacetate reductase: BRADO2265.
  2,3,5-Trichloromaleylacetate <=> 2,4-Dichloro-3-oxoadipate. 2,3,5-Trichloromaleylacetate + 2 NADPH + 2 H+ <=> 2,4-Dichloro-3-oxoadipate + 2 NADP+ + Hydrochloric acid (R09138, EC 1.3.1.32). Catalysed by maleylacetate reductase: BRADO2265.
  3-Chloro-2-methyldienelactone <=> 3-Chloro-2-methylmaleylacetate. 3-Chloro-2-methyldienelactone + H2O <=> 3-Chloro-2-methylmaleylacetate (R09220, EC 3.1.1.45). Catalysed by carboxymethylenebutenolidase: BRADO2952.
  2-Chloro-5-methyl-cis-dienelactone <=> 2-Chloro-5-methylmaleylacetate. 2-Chloro-5-methyl-cis-dienelactone + H2O <=> 2-Chloro-5-methylmaleylacetate (R09222, EC 3.1.1.45). Catalysed by carboxymethylenebutenolidase: BRADO2952.
  2-Chloro-5-methylmaleylacetate <=> 5-Methylmaleylacetate. 2-Chloro-5-methylmaleylacetate + NADH + H+ <=> 5-Methylmaleylacetate + NAD+ + Hydrochloric acid (R09223, EC 1.3.1.32). Catalysed by maleylacetate reductase: BRADO2265.
  5-Methylmaleylacetate <=> 2-Methyl-3-oxoadipate. 5-Methylmaleylacetate + NADH + H+ <=> 2-Methyl-3-oxoadipate + NAD+ (R09224, EC 1.3.1.32). Catalysed by maleylacetate reductase: BRADO2265.
  3-O-Methylgallate <=> 2-Pyrone-4,6-dicarboxylate. 3-O-Methylgallate + Oxygen <=> 2-Pyrone-4,6-dicarboxylate + Methanol (R04280, EC 1.13.11.8). Catalysed by protocatechuate 4,5-dioxygenase, alpha chain: ligA, BRADO2379; protocatechuate 4,5-dioxygenase, beta chain: ligB, mhpB.
  Gallate <=> (1E)-4-Oxobut-1-ene-1,2,4-tricarboxylate. Gallate + Oxygen <=> (1E)-4-Oxobut-1-ene-1,2,4-tricarboxylate (R09565, EC 1.13.11.57, 1.13.11.8). Catalysed by gallate dioxygenase: ligB (BRADO1853); protocatechuate 4,5-dioxygenase, alpha chain: ligA, BRADO2379; protocatechuate 4,5-dioxygenase, beta chain: ligB, mhpB.
  3-O-Methylgallate <=> 4-Carboxy-2-hydroxy-6-methoxy-6-oxohexa-2,4-dienoate. 3-O-Methylgallate + Oxygen <=> 4-Carboxy-2-hydroxy-6-methoxy-6-oxohexa-2,4-dienoate (R09272, EC 1.13.11.8). Catalysed by protocatechuate 4,5-dioxygenase, alpha chain: ligA, BRADO2379; protocatechuate 4,5-dioxygenase, beta chain: ligB, mhpB.
  (S)-Limonene <=> (4S)-Limonene-1,2-epoxide. (S)-Limonene + NADH + H+ + Oxygen <=> (4S)-Limonene-1,2-epoxide + NAD+ + H2O (R09385, EC 1.14.13.107). Catalysed by limonene 1,2-monooxygenase: BRADO0508.
  (S)-Limonene <=> (4S)-Limonene-1,2-epoxide. (S)-Limonene + NADPH + Oxygen + H+ <=> (4S)-Limonene-1,2-epoxide + NADP+ + H2O (R09389, EC 1.14.13.107). Catalysed by limonene 1,2-monooxygenase: BRADO0508.
  (R)-Limonene <=> Limonene-1,2-epoxide. (R)-Limonene + NADPH + Oxygen + H+ <=> Limonene-1,2-epoxide + NADP+ + H2O (R09393, EC 1.14.13.107). Catalysed by limonene 1,2-monooxygenase: BRADO0508.
  Methanesulfonic acid <=> Sulfite. Methanesulfonic acid + NADH + H+ + Oxygen <=> Formaldehyde + NAD+ + Sulfite + H2O (R09513, EC 1.14.13.111). Catalysed by toluene monooxygenase system ferredoxin subunit: conserved hypothetical protein.
  1D-chiro-Inositol <=> 1-Keto-D-chiro-inositol. 1D-chiro-Inositol + NAD+ <=> 1-Keto-D-chiro-inositol + NADH + H+ (R09951, EC 1.1.1.369). Catalysed by myo-inositol 2-dehydrogenase / D-chiro-inositol 1-dehydrogenase: idhA.
  Methanesulfonic acid <=> Sulfite. Methanesulfonic acid + Reduced FMN + Oxygen <=> FMN + Sulfite + H2O + Formaldehyde (R10206, EC 1.14.14.34, 1.14.14.5). Catalysed by alkanesulfonate monooxygenase: ssuD (BRADO4269), ssuD (BRADO4361), ssuD (BRADO5912).
  3,24-Dioxocholest-4-en-26-oyl-CoA <=> 3-Oxochol-4-en-24-oyl-CoA. 3,24-Dioxocholest-4-en-26-oyl-CoA + CoA <=> 3-Oxochol-4-en-24-oyl-CoA + Propanoyl-CoA (R13467, EC 2.3.1.16). Catalysed by acetyl-CoA acyltransferase: BRADO0929, pimB.
  3,22-Dioxochol-4-en-24-oyl-CoA <=> 3-Oxopregnene-20-carboxyl-CoA. 3,22-Dioxochol-4-en-24-oyl-CoA + CoA <=> 3-Oxopregnene-20-carboxyl-CoA + Acetyl-CoA (R13471, EC 2.3.1.16). Catalysed by acetyl-CoA acyltransferase: BRADO0929, pimB.
  3-[(3aS,4S,5R,7aS)-5-Hydroxy-7a-methyl-1-oxooctahydro-1H-inden-4-yl]-3-oxopropanoyl-CoA <=> (3aS,4S,5R,7aS)-5-Hydroxy-7a-methyl-1-oxooctahydro-1H-indene-4-carboxyl-CoA + Acetyl-CoA. 3-[(3aS,4S,5R,7aS)-5-Hydroxy-7a-methyl-1-oxooctahydro-1H-inden-4-yl]-3-oxopropanoyl-CoA + CoA <=> (3aS,4S,5R,7aS)-5-Hydroxy-7a-methyl-1-oxooctahydro-1H-indene-4-carboxyl-CoA + Acetyl-CoA (R13479, EC 2.3.1.16). Catalysed by acetyl-CoA acyltransferase: BRADO0929, pimB.
  9-Carboxy-6-methyl-3,7-dioxononanoyl-CoA <=> 7-Carboxy-4-methyl-5-oxoheptanoyl-CoA. 9-Carboxy-6-methyl-3,7-dioxononanoyl-CoA + CoA <=> 7-Carboxy-4-methyl-5-oxoheptanoyl-CoA + Acetyl-CoA (R13483, EC 2.3.1.16). Catalysed by acetyl-CoA acyltransferase: BRADO0929, pimB.
  Carboxyguanidine <=> Urea-1-carboxylate. Carboxyguanidine + H2O <=> Urea-1-carboxylate + Ammonia (R13628, EC 3.5.1.140). Catalysed by carboxyguanidine deiminase: BRADO4357.
  Triuret <=> 1-Carboxybiuret. Triuret + H2O <=> 1-Carboxybiuret + Ammonia (R13636, EC 3.5.2.-). Catalysed by triuret hydrolase: BRADO2402.

[Other genes on the map]
  BRADO6960: Putative Alpha-methylacyl-CoA racemase (2-methylacyl-CoA racemase) (2-arylpropionyl-CoA epimerase) [K01796; EC 5.1.99.4]
  BRADO4337: putative ABC-type ribose transport system, auxiliary component [K02431; EC 5.1.3.29]
  fdxB (BRADO5081): 2Fe-2S ferredoxin (FdII) [K04755]
  BRADO5410: putative Ferredoxin, 2Fe-2S [K04755]
  fdxB (BRADO6809): 2Fe-2S ferredoxin (FdII) [K04755]
  BRADO3405: putative alkanesulfonate monooxygenase (FMNH2-dependent aliphatic sulfonate monooxygenase) [K17228; EC 1.14.14.35]

[Modules complete in this genome]
  Pentose phosphate pathway (Pentose phosphate cycle) (M00004)
  Pentose phosphate pathway, oxidative phase, glucose-6P => ribulose-5P (M00006)
  Pentose phosphate pathway, non-oxidative phase, fructose-6P => ribose-5P (M00007)
  Assimilatory sulfate reduction, sulfate => H2S (M00176)
  Assimilatory nitrate reduction, nitrate => ammonia (M00531)
  Sulfur oxidation, SOX system, thiosulfate => sulfate (M00595)
  CAM (Crassulacean acid metabolism), dark (M00168)
  Reductive pentose phosphate cycle (Calvin cycle) (M00165)
  CAM (Crassulacean acid metabolism), light (M00169)
  Nitrogen fixation, nitrogen => ammonia (M00175)
